Pathway: Sulfur relay system - Hydrogenobaculum sp. SN
KEGG pathway hys04122
Organism: Hydrogenobaculum sp. SN (Prokaryotes > Bacteria > Aquificota > Hydrogenobaculum)
Genes are placed on KEGG's reference pathway by orthology. The organism may not use every step.
Class: Genetic Information Processing > Folding, sorting and degradation

Interactions and regulation (reference wiring, genes placed by orthology):
Key: -> activation, -| inhibition, => induced expression, =| repressed expression, --- binding, -+- dissociation, ..> indirect effect, -/- lost interaction, ... state change.
HydSN_1364 [iscS] -> HydSN_1107 [tusA]
HydSN_0125 [moaD]/HydSN_0674 [moaD] --- HydSN_1400 [moeB]
HydSN_0125 [moaD]/HydSN_0674 [moaD] -> HydSN_1563 [MOCS2B]
HydSN_1364 [iscS] -> HydSN_1400 [moeB]

Genes:
HydSN_1364: cysteine desulfurase family protein [K04487; EC 2.8.1.7]
HydSN_1107: putative redox protein, regulator of disulfide bond formation [K04085; EC 2.8.1.-]
HydSN_0357: tRNA (5-methylaminomethyl-2-thiouridylate)-methyltransferase [K00566; EC 2.8.1.13]
HydSN_0397: putative tRNA(5-methylaminomethyl-2-thiouridylate) methyltransferase with PP-loop ATPase domain protein [K00566; EC 2.8.1.13]
HydSN_1563: molybdopterin converting factor, large subunit [K03635; EC 2.8.1.12]
HydSN_1562: molybdenum cofactor biosynthesis protein
HydSN_0125: MoaD family protein [K03636]
HydSN_0674: molybdopterin converting factor, small subunit [K03636]
HydSN_1400: dinucleotide-utilizing enzyme possibly involved in molybdopterin or thiamin biosynthesis [K21029; EC 2.7.7.80]
HydSN_0144: molybdenum cofactor biosynthesis protein MoaC [K03637; EC 4.6.1.17]
HydSN_1165: sulfur carrier protein ThiS [K03154]
HydSN_0396: putative redox protein, regulator of disulfide bond formation
